Vitamin B6 metabolism in Helicobacter pylori F16
Subsystem of AGORA2 Helicobacter pylori F16, a genome-scale metabolic model of Helicobacter pylori F16, version 2.01. It holds 12 reactions and 13 genes.
Reactions are grouped by the subsystem they have in other AGORA2 strains.

1. Erythrose 4-phosphate dehydrogenase (E4PD), EC 1.2.1.72
   D-Erythrose 4-phosphate + H2O + NAD+ <-> 4-Phospho-D-erythronate + 2 H+ + NADH  (cytoplasm)
   Genes: 866344.4.57.peg or 866344.4.960.peg

2. Erythronate 4-phosphate (4per) dehydrogenase (PERD), EC 1.1.1.290
   4-Phospho-D-erythronate + NAD+ <-> H+ + NADH + 2-Oxo-3-hydroxy-4-phosphobutanoate  (cytoplasm)
   Genes: 866344.4.1065_4.peg or 866344.4.116_4.peg

3. O-Phospho-4-hydroxy-L-threonine:2-oxoglutarate aminotransferase (OHPBAT), EC 2.6.1.52
   L-glutamate + 2-Oxo-3-hydroxy-4-phosphobutanoate <-> 2-Oxoglutarate + O-Phospho-4-hydroxy-L-threonine  (cytoplasm)
   Genes: 866344.4.664.peg

4. 4-Hydroxy-L-threonine synthase (4HTHRS), EC 4.2.3.1
   H2O + O-Phospho-4-hydroxy-L-threonine -> 4-Hydroxy-L-threonine + phosphate  (cytoplasm)
   Genes: WP_001117266.1 or HPF16_RS00590

5. NAD-dependent threonine 4-phosphate dehydrogenase (PHTHRDH), EC 1.1.1.262
   NAD+ + O-Phospho-4-hydroxy-L-threonine <-> 2-Amino-3-oxo-4-phosphonooxybutyrate + H+ + NADH  (cytoplasm)
   Genes: 866344.4.1597_6.peg

6. 4-hydroxythreonine-4-phosphate dehydrogenase (AMOPBHL), EC 1.1.1.262
   2-Amino-3-oxo-4-phosphonooxybutyrate + H+ -> 3-Amino-2-oxopropyl phosphate + CO2  (cytoplasm)
   Genes: HPF16_RS07660 or WP_001075064.1

7. pyridoxine 5-phosphate synthase (PDX5PSYN), EC 2.6.99.2
   3-Amino-2-oxopropyl phosphate + 1-deoxy-D-xylulose 5-phosphate -> 2 H2O + H+ + Pyridoxine 5-phosphate + phosphate  (cytoplasm)
   Genes: 866344.4.1596.peg

8. 4-(phosphonooxy)threonine:NAD oxidoreductase (POTOR)
   NAD+ + O-Phospho-4-hydroxy-L-threonine <-> 3-Amino-2-oxopropyl phosphate + CO2 + NADH  (cytoplasm)
   Genes: WP_001075064.1 or HPF16_RS07660

9. Pyridoxine biosynthesis glutamine amidotransferase (PLPS), EC 2.4.2.-
   Glyceraldehyde 3-phosphate + L-glutamine + D-ribulose 5-phosphate(2-) -> L-glutamate + 3 H2O + H+ + phosphate + Pyridoxal 5-phosphate  (cytoplasm)

10. Pyridoxamine Kinase (PYDAMK), EC 2.7.1.35
   ATP + Pyridoxamine -> ADP + H+ + Pyridoxamine 5-phosphate  (cytoplasm)
   Genes: HPF16_RS02070 or WP_000261737.1

11. Pyridoxal Kinase (PYDXK), EC 2.7.1.35
   ATP + Pyridoxal -> ADP + H+ + Pyridoxal 5-phosphate  (cytoplasm)
   Genes: WP_000261737.1 or HPF16_RS02070

12. Pyridoxine Kinase (PYDXNK), EC 2.7.1.35
   ATP + Pyridoxine -> ADP + H+ + Pyridoxine 5-phosphate  (cytoplasm)
   Genes: WP_000261737.1 or HPF16_RS02070

Genes: WP_001117266.1, HPF16_RS00590, HPF16_RS07660, WP_001075064.1, 866344.4.57.peg, 866344.4.960.peg, 866344.4.664.peg, 866344.4.1596.peg, 866344.4.1065_4.peg, 866344.4.116_4.peg, 866344.4.1597_6.peg, HPF16_RS02070, WP_000261737.1